1261066.4 (emmamglass/Gardnerella_Pangenome): Nitrogen metabolism
Organism: Gardnerella vaginalis JCP8108
3 reactions and 5 genes.
The model file names no subsystems; reactions are grouped by the subsystem or pathway that their identifiers have in BiGG, VMH, KEGG or MetaCyc, so a group may be only a fragment of its pathway.
Identifiers like gvh:HMPREF9231_0806 are KEGG genes, often of other species, which seem to stand in for this genome's matching genes.

- Carbamate + ATP <-> ADP + Carbamoylphosphate in the cytosol. ATP:carbamate phosphotransferase (EC 2.7.2.2), encoded by gvh:HMPREF9231_0806 or gvh:HMPREF9231_0807 or haxi:HAALTHF_04080n.
- N2 + 16 H2O + 16 ATP + 8 Reducedferredoxin <-> H2 + 16 ADP + 16 Phosphate + 2 NH3 + 6 H+ + 8 Oxidizedferredoxin in the cytosol. reduced ferredoxin:dinitrogen oxidoreductase (ATP-hydrolysing) (EC 1.18.6.1), encoded by cyp:PCC8801_1785.
- Nitrite + 3 NADH + 4 H+ -> NH4OH + H2O + 3 NAD in the cytosol. ammonium-hydroxide:NADP+ oxidoreductase (EC 1.7.1.4), encoded by mah:MEALZ_2286.

Genes: gvh:HMPREF9231_0806, gvh:HMPREF9231_0807, haxi:HAALTHF_04080n, cyp:PCC8801_1785, mah:MEALZ_2286